Organism: Saccharomyces cerevisiae
Category: Metabolite Pathway / Metabolic

Summary:
The biosynthesis of cardiolipin (CL) begins in the endoplasmic reticulum. Glycerone phosphate interacts with an NADPH resulting in the release of NADP and glycerol 3-phosphate. Glycerol 3-phosphate reacts with glycerol-3-phosphate O-acyltransferase resulting in the release of 1-acyl-sn-glycerol 3-phosphate (lysophosphatidic acid or LysoPA). The resulting compound reacts with an acyl-CoA via lysophosphatidate acyltransferase, resulting in the release of a phosphatidic acid (PA or 1,2-diacyl-sn-glycerol 3-phosphate). Phosphatidic acid is transported to the mitochondrial outer membrane. Once in, it gets transported into the mitochondrial inner membrane. The phosphatidic acid reacts with cytidine triphosphate through a phosphatidate cytidyltransferase resulting in the release of a CDP-diacylglycerol (CDP-DG). The resulting compound reacts with a glycerol 3-phosphate through a CDP-diacylglycerol-glycerol-3-phosphate 3-phosphatidyltransferase resulting in the release of cytidine monophosphate and phosphatidylglycerophosphate (PGP). PGP reacts with phosphatidylglycerophosphatase GEP4 resulting in the release of phosphatidylglycerol (PG). PG reacts with a CDP-DG through a cardiolipin synthase resulting in the release of CL and cytidine monophosphate. Cardiolipin remodelling begins with the removal of an acyl chain to form 1-monolysocardiolipin (1-MLCL) via the lipase Cld1p. This is followed by the enzyme Taz1p transferring an acyl chain from a phospholipid (e.g. phosphatidylcholine) to reform cardiolipin.

Reactions and transport:
1. Hydrogen Ion + Glycerone phosphate + NADPH => NADP + Glycerol 3-phosphate
2. (2E)-Hexadecenoyl-CoA + Glycerol 3-phosphate => Coenzyme A + 1-palmitoylglycerol 3-phosphate; enzyme: Glycerol-3-phosphate O-acyltransferase (GPT2, SCT1)
3. Palmityl-CoA + 1-palmitoylglycerol 3-phosphate => Coenzyme A + PA(10:0/10:0); enzyme: oleoyl-CoA: lysophosphatidate acyltransferase (LOA1, ALE1, TGL4, SLC1, TGL5)
4. Transport: PA(10:0/10:0) [Mitochondrial Outer Membrane] => PA(10:0/10:0) [Inner Membrane]; transporter: Ups1/Mdm35p heterodimer (UPS1, MDM35)
5. Transport: PA(10:0/10:0) [Endoplasmic Reticulum] => PA(10:0/10:0) [Mitochondrial Outer Membrane]; transporter: ERMES COMPLEX (MMM1, MDM12, MDM10, MDM34)
6. Cytidine triphosphate + Hydrogen Ion + PA(10:0/10:0) => CDP-DG(10:0/10:0) + Pyrophosphate; enzyme: Phosphatidate cytidylyltransferase (CDS1, TAM41); EC 2.7.7.41
7. CDP-DG(10:0/10:0) + Glycerol 3-phosphate => Cytidine monophosphate + PGP(10:0/10:0) + Hydrogen Ion; enzyme: CDP-diacylglycerol--glycerol-3-phosphate 3-phosphatidyltransferase (PGS1); EC 2.7.8.5
8. PGP(10:0/10:0) + Water => PG(10:0/10:0) + Phosphate; enzyme: Phosphatidylglycerophosphatase GEP4, mitochondrial (GEP4); EC 3.1.3.27
9. PG(10:0/10:0) + CDP-DG(20:1(13Z)/24:1(11Z)) => Cytidine monophosphate + Hydrogen Ion + CL(10:0/10:0/20:1(13Z)/24:1(11Z)); enzyme: Cardiolipin synthase (CMP-forming) (CRD1); EC 2.7.8.41
10. CL(10:0/10:0/20:1(13Z)/24:1(11Z)) => CL(10:0/10:0/20:1(13Z)/24:1(11Z)) (the change is not specified)
11. CL(10:0/10:0/20:1(13Z)/24:1(11Z)) => 1-MLCL(0:0/10:0/10:0/20:1(13Z)); enzyme: lipase Cldp1 (CENPK1137D_3078)
12. 1-MLCL(0:0/10:0/10:0/20:1(13Z)) => 2-MLCL(16:0/16:0/16:0/0:0)
13. 2-MLCL(16:0/16:0/16:0/0:0) => 2-MLCL(16:0/16:0/16:0/0:0) (the change is not specified)
14. 2-MLCL(16:0/16:0/16:0/0:0) => CL(10:0/10:0/20:1(13Z)/24:1(11Z)); enzyme: transacylase Taz1p (CENPK1137D_1833)

Proteins:
Glycerol-3-phosphate O-acyltransferase 2 (GPT2, P36148); Glycerol-3-phosphate O-acyltransferase 1 (SCT1, P32784); acyl-CoA:lyso-phospholipid acyltransferase (ALE1, Q08548); Probable 1-acyl-sn-glycerol-3-phosphate acyltransferase (SLC1, P33333); Lipase 4 (TGL4, P36165); Lysophosphatidic acid:oleoyl-CoA acyltransferase 1 (LOA1, Q06508); Lipase 5 (TGL5, Q12043); CDP-diacylglycerol--glycerol-3-phosphate 3-phosphatidyltransferase (PGS1, P25578); Phosphatidate cytidylyltransferase, mitochondrial (TAM41, P53230); Phosphatidylglycerophosphatase GEP4, mitochondrial (GEP4, P38812); Protein UPS1, mitochondrial (UPS1, Q05776); Mitochondrial distribution and morphology protein 34 (MDM34, P53083); Phosphatidate cytidylyltransferase (CDS1, P38221); Mitochondrial distribution and morphology protein 35 (MDM35, O60200); Maintenance of mitochondrial morphology protein 1 (MMM1, P41800); Mitochondrial distribution and morphology protein 10 (MDM10, P18409); Mitochondrial distribution and morphology protein 12 (MDM12, Q92328); Cardiolipin synthase (CMP-forming) (CRD1, Q07560); lipase Cldp1 (CENPK1137D_3078, N1P9W4); transacylase Taz1p (CENPK1137D_1833, N1NWI7)

Metabolites:
(2E)-Hexadecenoyl-CoA; 1-MLCL(0:0/10:0/10:0/20:1(13Z)); 1-palmitoylglycerol 3-phosphate; 2-MLCL(16:0/16:0/16:0/0:0); CDP-DG(10:0/10:0); CDP-DG(20:1(13Z)/24:1(11Z)); CL(10:0/10:0/20:1(13Z)/24:1(11Z)); Coenzyme A; Cytidine monophosphate; Cytidine triphosphate; Glycerol 3-phosphate; Glycerone phosphate; Hydrogen Ion; NADP; NADPH; PA(10:0/10:0); PG(10:0/10:0); PGP(10:0/10:0); Palmityl-CoA; Phosphate; Pyrophosphate; Water

References:
PMID 8196651, PMID 7961476, PMID 15210723, PMID 7476212, PMID 8789261, PMID 9169874, PMID 11544256, PMID 8196765, PMID 24374639, PMID 7608137, PMID 1332308, PMID 8972579, PMID 8203164

Pathway: Cardiolipin Biosynthesis CL(10:0/10:0/20:1(13Z)/24:1(11Z)) (SMP0002855, PW003653)